725.21 (emmamglass/Bacterial_Pathogens_GENRE_Database): Starch and sucrose metabolism
Organism: Haemophilus influenzae biotype aegyptius
12 reactions and 11 genes.
The model file names no subsystems; reactions are grouped by the subsystem or pathway that their identifiers have in BiGG, VMH, KEGG or MetaCyc, so a group may be only a fragment of its pathway.
Identifiers like now:GBF35_11770 are KEGG genes, often of other species, which seem to stand in for this genome's matching genes.

- D-Glucoside + H2O <-> ROH + D-Glucose in the cytosol. D-Glucoside glucohydrolase (EC 3.2.1.21), encoded by now:GBF35_11770 or noa:BKM31_32915.
- Maltose <-> D-Glucose + Amylose in the cytosol. Glycoside Hydrolase Family 77 Protein, Located In Cytosol (EC 2.4.1.25), encoded by hie:R2846_0835.
- Glucose-1-phosphate + Amylose <-> Starch + Phosphate in the cytosol. 1,4-alpha-D-Glucan:orthophosphate alpha-D-glucosyltransferase (EC 2.4.1.1), encoded by hia:H733_1094 or hie:R2846_0835.
- CELB + H2O <-> 2 beta-D-Glucose in the cytosol. Cellobiose Glucohydrolase (EC 3.2.1.21), encoded by now:GBF35_11770 or noa:BKM31_32915.
- H2O -> beta-D-Glucose in the cytosol. 1,4-alpha-D-glucan glucohydrolase (EC 3.2.1.21, 3.2.1.3), encoded by now:GBF35_11770 or noa:BKM31_32915.
- beta-D-Glucose 1-phosphate <-> beta-D-Glucose 6-phosphate in the cytosol. beta-D-Glucose 1-phosphate 1,6-phosphomutase (EC 5.4.2.6), encoded by mgk:FSB76_05380.
- 6-Phosphosucrose + H2O -> Sucrose + Phosphate in the cytosol. Sucrose-Phosphatase (EC 3.1.3.24), encoded by nhl:Nhal_2558.
- TRHL + Protein N-pros-phosphohistidine <-> Trehalose 6-phosphate + Protein histidine in the cytosol. rxn11965 (EC 2.7.1.69), encoded by hiq:CGSHiGG_02305.
- Maltose + Protein N-pros-phosphohistidine <-> maltose-6-phosphate + Protein histidine in the cytosol. Protein-N(pai)-phosphohistidine:sugar N(pai)-phosphotransferase (EC 2.7.1.69), encoded by hiq:CGSHiGG_02305.
- H2O -> beta-D-Xylose in the cytosol. D-xylose xylohydrolase (EC 3.2.1.37), encoded by tpi:TREPR_1328 or hol:HORIV_58920.
- UDPglucuronate <-> UDPgalacturonate in the cytosol. UDP glucuronic epimerase (EC 5.1.3.6), encoded by deo:CAY53_10930.
- UDP -> UDP-glucose in the cytosol. UDP-glucose:glycogen 4-alpha-D-glucosyltransferase (EC 2.4.1.11, 2.4.1.12, 2.4.1.168), encoded by say:TPY_1410.

Genes: now:GBF35_11770, noa:BKM31_32915, hia:H733_1094, hie:R2846_0835, mgk:FSB76_05380, nhl:Nhal_2558, hiq:CGSHiGG_02305, tpi:TREPR_1328, hol:HORIV_58920, deo:CAY53_10930, say:TPY_1410